MAG1 (Sahak212/metabolic_models): glyphosate degradation III
Organism: an organism or community that the file does not name
4 reactions.

- PRPP + Adenine -> H+ + AMP + PPi in the cytosol. AMP:diphosphate phospho-D-ribosyltransferase (EC 2.4.2.8), no gene assigned.
- PRPP + Guanine -> H+ + PPi + GMP in the cytosol. GMP:diphosphate 5-phospho-alpha-D-ribosyltransferase (EC 2.4.2.8), no gene assigned.
- PRPP + 5-Amino-4-imidazolecarboxyamide -> H+ + PPi + AICAR in the cytosol. 1-(5'-Phosphoribosyl)-5-amino-4-imidazolecarboxamide:pyrophosphate phosphoribosyltransferase (EC 2.4.2.7), no gene assigned.
- H+ + PPi + AICAR <-> PRPP + C04051 in the cytosol. adenine phosphoribosyltransferase (EC 2.4.2.7), no gene assigned.